1262913.0 (lanl/friendlyNets): genome-scale metabolic model of Parabacteroides sp. CAG:409
File 1262913.0.xml in the GitHub repository lanl/friendlyNets.

The model has 1057 reactions, 1060 metabolites and 652 genes. Metabolites by compartment: cytosol 1011, extracellular space 49.
The model file names no subsystems; reactions are grouped by the subsystem or pathway that their identifiers have in BiGG, VMH, KEGG or MetaCyc, so a group may be only a fragment of its pathway.

Subsystems (reactions, genes):
- Reactions with no subsystem: 285, 195
- Purine metabolism: 62, 41
- Transport: 60, 60
- Pyrimidine metabolism: 52, 31
- Exchange and demand reactions: 52, 0
- Fatty acid biosynthesis: 36, 16
- Porphyrin and chlorophyll metabolism: 31, 16
- Glycine, serine and threonine metabolism: 22, 23
- Pentose and glucuronate interconversions: 21, 19
- Arginine and proline metabolism: 19, 15
- Phenylalanine, tyrosine and tryptophan biosynthesis: 18, 16
- Lipopolysaccharide biosynthesis: 18, 13
- Alanine, aspartate and glutamate metabolism: 15, 30
- Nicotinate and nicotinamide metabolism: 15, 14
- Folate biosynthesis: 14, 16
- Glycolysis / Gluconeogenesis: 14, 16
- Lysine biosynthesis: 14, 9
- Cysteine and methionine metabolism: 13, 16
- Pantothenate and CoA biosynthesis: 13, 10
- Terpenoid backbone biosynthesis: 13, 8
- Amino sugar and nucleotide sugar metabolism: 13, 14
- Fructose and mannose metabolism: 12, 10
- Valine, leucine and isoleucine biosynthesis: 12, 10
- Pentose phosphate pathway: 12, 11
- Ubiquinone and other terpenoid-quinone biosynthesis: 12, 12
- Histidine metabolism: 11, 10
- Galactose metabolism: 10, 10
- Riboflavin metabolism: 9, 5
- One carbon pool by folate: 9, 7
- Starch and sucrose metabolism: 8, 16
- Fatty Acid Degradation: 8, 1
- biotin biosynthesis I: 8, 7
- Peptidoglycan biosynthesis: 7, 6
- Vitamin B6 metabolism: 7, 6
- Thiamine metabolism: 7, 6
- Valine, leucine and isoleucine degradation: 6, 4
- Propanoate metabolism: 6, 6
- Biotin metabolism: 6, 4
- Streptomycin biosynthesis: 5, 8
- Glycerophospholipid metabolism: 5, 3
- superpathway of chorismate metabolism: 4, 3
- Methane metabolism: 4, 5
- Citrate cycle (TCA cycle): 4, 9
- Pyruvate metabolism: 4, 4
- Glyoxylate and dicarboxylate metabolism: 3, 4
- D-Glutamine and D-glutamate metabolism: 3, 3
- beta-Alanine metabolism: 3, 3
- Glycerolipid metabolism: 3, 4
- 6-hydroxymethyl-dihydropterin diphosphate biosynthesis II (Methanocaldococcus): 3, 0
- ubiquinol-8 biosynthesis (eukaryotic): 3, 0
- superpathway of branched chain amino acid biosynthesis: 3, 0
- D-galacturonate degradation II: 3, 0
- L-methionine biosynthesis I: 3, 0
- Taurine and hypotaurine metabolism: 2, 2
- Phenylalanine metabolism: 2, 7
- Phosphonate and phosphinate metabolism: 2, 2
- Carbon fixation in photosynthetic organisms: 2, 2
- Nitrogen metabolism: 2, 1
- Glutathione metabolism: 2, 2
- Tyrosine metabolism: 2, 1
- D-Alanine metabolism: 2, 2
- long-chain fatty acid activation: 2, 4
- thiazole biosynthesis II (aerobic bacteria): 2, 2
- Lipid A-core biosynthesis (E. coli K-12): 2, 0
- superpathway of (Kdo)2-lipid A biosynthesis: 1, 1
- 2-deoxy-D-glucose 6-phosphate degradation: 1, 1
- spermine and spermidine degradation I: 1, 1
- L-lysine biosynthesis I: 1, 1
- superoxide radicals degradation: 1, 1
- rubber biosynthesis: 1, 1
- ATP biosynthesis: 1, 7
- Butanoate metabolism: 1, 4
- Sulfur metabolism: 1, 3
- aerobic respiration I (cytochrome c): 1, 3
- Inositol phosphate metabolism: 1, 1
- Aminobenzoate degradation: 1, 5
- 9-decynoate biosynthesis: 1, 1
- sedoheptulose bisphosphate bypass: 1, 2
- Sphingolipid metabolism: 1, 1
- thiamine diphosphate biosynthesis I (E. coli): 1, 2
- biotin biosynthesis II: 1, 1
- thiazole biosynthesis I (facultative anaerobic bacteria): 1, 1
- pyruvate fermentation to acetate and lactate I: 1, 1
- S-methyl-5'-thioadenosine degradation III: 1, 1
- methylerythritol phosphate pathway I: 1, 1
- superpathway of fucose and rhamnose degradation: 1, 2
- lipoate biosynthesis and incorporation III (Bacillus): 1, 1
- glycogen degradation I: 1, 1
- Lysine degradation: 1, 0
- Tryptophan metabolism: 1, 0
- L-lysine degradation VII: 1, 0
- Ascorbate and aldarate metabolism: 1, 0
- pyridoxal 5'-phosphate biosynthesis II: 1, 0
- superpathway of pentose and pentitol degradation: 1, 0
- mixed acid fermentation: 1, 0
- L-cysteine degradation II: 1, 0

Biomass reaction biomass: 0.00280616 Heme + 0.00280616 Siroheme + 0.00280616 GSH + 0.0250106 core oligosaccharide lipid A + 0.00280616 2-Demethylmenaquinone 8 + 0.00280616 Ca2+ + 0.0311453 Stearoylcardiolipin (B. subtilis) + 0.00280616 Calomide + 0.00280616 Tetrahydrofolate + 0.00280616 Ubiquinone-8 + 0.00280616 Fe2+ + 0.0250106 Peptidoglycan polymer (n subunits) + 0.00280616 Menaquinone 8 + 0.00280616 Riboflavin + 0.00280616 NAD + 40.1102 ATP + 0.219088 L-Glutamate + 0.0908319 UTP + 0.00280616 FMN + 0.00280616 Spermidine + 0.00280616 CoA + 0.0311453 phosphatidylethanolamine dioctadecanoyl + 0.0311453 Phosphatidylglycerol dioctadecanoyl + 0.00280616 Sulfate + 0.427934 L-Alanine + DNA replication + 0.00280616 Mn2+ + 0.00280616 Zn2+ + 0.211073 L-Threonine + 0.00280616 10-Formyltetrahydrofolate + 0.00280616 Pyridoxal phosphate + 0.00280616 BIOT + 0.00280616 ACP + 0.246697 L-Arginine + 0.00280616 S-Adenosyl-L-methionine + 0.0157642 TTP + Protein biosynthesis + 0.135407 GTP + 0.375389 L-Leucine + 0.00280616 Co2+ + 0.00280616 Cu2+ + 0.200831 L-Aspartate + 0.184355 L-Proline + 0.0841036 CTP + 0.241799 L-Isoleucine + 0.219088 L-Glutamine + 0.00280616 NADP + 0.00280616 5-Methyltetrahydrofolate + 0.50987 Glycine + 0.154519 L-Phenylalanine + RNA transcription + 0.00280616 Putrescine + 0.0162769 dCTP + 0.200831 L-Asparagine + 0.127801 L-Methionine + 0.00280616 UDP-N-acetylglucosamine + 0.0157642 dATP + 0.00280616 Cl- + 0.352233 L-Valine + 0.0250106 Bactoprenyl diphosphate + 0.120677 L-Tyrosine + 0.0472019 L-Tryptophan + 0.0162769 dGTP + 0.00280616 fe3 + 0.0761465 L-Cysteine + 0.00280616 TPP + 0.0792636 L-Histidine + 35.5403 H2O + 0.00280616 FAD + 0.179456 L-Serine + 0.00280616 K+ + 0.285438 L-Lysine + 0.00280616 Mg => 0.00280616 apo-ACP + Biomass + 40 ADP + 40 H+ + 0.4846 PPi + 39.9972 Phosphate + 0.00280616 Dimethylbenzimidazole + 0.0250106 Peptidoglycan polymer (n-1 subunits) + 0.00280616 Cobinamide